Pathway: Terpenoid backbone biosynthesis - Helicobacter pylori F30
KEGG pathway hpf00900
Organism: Helicobacter pylori F30 (Prokaryotes > Bacteria > Campylobacterota > Helicobacter)
The steps and any description are KEGG's general ones. This genome's genes are matched to them by orthology.
Class: Metabolism > Metabolism of terpenoids and polyketides

Terpenoids, also known as isoprenoids, are a large class of natural products consisting of isoprene (C5) units. There are two biosynthetic pathways, the mevalonate pathway and the non-mevalonate pathway or the MEP/DOXP pathway, for the terpenoid building blocks: isopentenyl diphosphate (IPP) and dimethylallyl diphosphate (DMAPP). The action of prenyltransferases then generates higher-order building blocks: geranyl diphosphate (GPP), farsenyl diphosphate (FPP), and geranylgeranyl diphosphate (GGPP), which are the precursors of monoterpenoids (C10), sesquiterpenoids (C15), and diterpenoids (C20), respectively. Condensation of these building blocks gives rise to the precursors of sterols (C30) and carotenoids (C40). The MEP/DOXP pathway is absent in higher animals and fungi, but in green plants the MEP/DOXP and mevalonate pathways co-exist in separate cellular compartments. The MEP/DOXP pathway, operating in the plastids, is responsible for the formation of essential oil monoterpenes and linalyl acetate, some sesquiterpenes, diterpenes, and carotenoids and phytol. The mevalonate pathway, operating in the cytosol, gives rise to triterpenes, sterols, and most sesquiterpenes.

C5 isoprenoid biosynthesis, non-mevalonate pathway (module M00096, partly present)
Step 1: D-Glyceraldehyde 3-phosphate + Pyruvate <=> 1-Deoxy-D-xylulose 5-phosphate. Pyruvate + D-Glyceraldehyde 3-phosphate <=> 1-Deoxy-D-xylulose 5-phosphate + CO2 (R05636, EC 2.2.1.7). Catalysed by 1-deoxy-D-xylulose-5-phosphate synthase: dxs (HPF30_0944).
Step 2: 1-Deoxy-D-xylulose 5-phosphate => 2-C-Methyl-D-erythritol 4-phosphate. 2-C-Methyl-D-erythritol 4-phosphate + NADP+ <=> 1-Deoxy-D-xylulose 5-phosphate + NADPH + H+ (R05688, EC 1.1.1.267). Catalysed by 1-deoxy-D-xylulose-5-phosphate reductoisomerase: dxr (HPF30_1079).
Step 3: 2-C-Methyl-D-erythritol 4-phosphate => 4-(Cytidine 5'-diphospho)-2-C-methyl-D-erythritol. 2-C-Methyl-D-erythritol 4-phosphate + CTP <=> 4-(Cytidine 5'-diphospho)-2-C-methyl-D-erythritol + Diphosphate (R05633, EC 2.7.7.60). Catalysed by 2-C-methyl-D-erythritol 4-phosphate cytidylyltransferase / 2-C-methyl-D-erythritol 2,4-cyclodiphosphate synthase: ispDF (HPF30_0870).
Step 4: 4-(Cytidine 5'-diphospho)-2-C-methyl-D-erythritol => 2-Phospho-4-(cytidine 5'-diphospho)-2-C-methyl-D-erythritol. 4-(Cytidine 5'-diphospho)-2-C-methyl-D-erythritol + ATP <=> 2-Phospho-4-(cytidine 5'-diphospho)-2-C-methyl-D-erythritol + ADP (R05634, EC 2.7.1.148). Catalysed by 4-diphosphocytidyl-2-C-methyl-D-erythritol kinase: HPF30_1310.
Step 5: 2-Phospho-4-(cytidine 5'-diphospho)-2-C-methyl-D-erythritol => 2-C-Methyl-D-erythritol 2,4-cyclodiphosphate. 2-Phospho-4-(cytidine 5'-diphospho)-2-C-methyl-D-erythritol <=> 2-C-Methyl-D-erythritol 2,4-cyclodiphosphate + CMP (R05637, EC 4.6.1.12). Catalysed by 2-C-methyl-D-erythritol 4-phosphate cytidylyltransferase / 2-C-methyl-D-erythritol 2,4-cyclodiphosphate synthase: ispDF.
Step 6: 2-C-Methyl-D-erythritol 2,4-cyclodiphosphate => 1-Hydroxy-2-methyl-2-butenyl 4-diphosphate. 2-C-Methyl-D-erythritol 2,4-cyclodiphosphate + 2 Reduced ferredoxin <=> 1-Hydroxy-2-methyl-2-butenyl 4-diphosphate + H2O + 2 Oxidized ferredoxin (R08689, EC 1.17.7.1). Catalysed by (E)-4-hydroxy-3-methylbut-2-enyl-diphosphate synthase: ispG (HPF30_0701). Alternatively: 1-Hydroxy-2-methyl-2-butenyl 4-diphosphate + H2O + Oxidized flavodoxin <=> 2-C-Methyl-D-erythritol 2,4-cyclodiphosphate + Reduced flavodoxin (R10859, EC 1.17.7.3). Catalysed by (E)-4-hydroxy-3-methylbut-2-enyl-diphosphate synthase: ispG.
Step 7: 1-Hydroxy-2-methyl-2-butenyl 4-diphosphate => Isopentenyl diphosphate. 1-Hydroxy-2-methyl-2-butenyl 4-diphosphate + 2 Reduced ferredoxin + 2 H+ <=> Isopentenyl diphosphate + 2 Oxidized ferredoxin + H2O (R05884, EC 1.17.7.4). Catalysed by 4-hydroxy-3-methylbut-2-en-1-yl diphosphate reductase: ispH (HPF30_0333).
Step 8: Isopentenyl diphosphate <=> Dimethylallyl diphosphate. Reaction R01123. No gene is listed for this step.

C10-C20 isoprenoid biosynthesis, bacteria (module M00364, partly present)
Step 1: Dimethylallyl diphosphate + Isopentenyl diphosphate => Geranyl diphosphate. Dimethylallyl diphosphate + Isopentenyl diphosphate <=> Diphosphate + Geranyl diphosphate (R01658, EC 2.5.1.1). Catalysed by farnesyl diphosphate synthase: ispA (HPF30_0412).
Step 2: Geranyl diphosphate + Isopentenyl diphosphate => trans,trans-Farnesyl diphosphate. Geranyl diphosphate + Isopentenyl diphosphate <=> Diphosphate + trans,trans-Farnesyl diphosphate (R02003, EC 2.5.1.10). Catalysed by farnesyl diphosphate synthase: ispA.
Step 3: trans,trans-Farnesyl diphosphate + Isopentenyl diphosphate => Geranylgeranyl diphosphate. Reaction R02061. No gene is listed for this step.

Further reactions
* Acetyl-CoA <=> Acetoacetyl-CoA. 2 Acetyl-CoA <=> CoA + Acetoacetyl-CoA (R00238, EC 2.3.1.9). Catalysed by acetyl-CoA C-acetyltransferase: thl (HPF30_0642).
* trans-Anhydromevalonate 5-phosphate => Isopentenyl phosphate. trans-Anhydromevalonate 5-phosphate <=> Isopentenyl phosphate + CO2 (R12895, EC 4.1.1.126). Catalysed by flavin prenyltransferase: ubiD (HPF30_1344).
* 1-Hydroxy-2-methyl-2-butenyl 4-diphosphate => Dimethylallyl diphosphate. Dimethylallyl diphosphate + 2 Oxidized ferredoxin + H2O <=> 1-Hydroxy-2-methyl-2-butenyl 4-diphosphate + 2 Reduced ferredoxin + 2 H+ (R08210, EC 1.17.7.4). Catalysed by 4-hydroxy-3-methylbut-2-en-1-yl diphosphate reductase: ispH.
* trans,trans-Farnesyl diphosphate => di-trans,poly-cis-Undecaprenyl diphosphate. trans,trans-Farnesyl diphosphate + 8 Isopentenyl diphosphate <=> di-trans,poly-cis-Undecaprenyl diphosphate + 8 Diphosphate (R06447, EC 2.5.1.31). Catalysed by undecaprenyl diphosphate synthase: HPF30_0175.
* trans,trans-Farnesyl diphosphate => all-trans-Octaprenyl diphosphate. trans,trans-Farnesyl diphosphate + 5 Isopentenyl diphosphate <=> all-trans-Octaprenyl diphosphate + 5 Diphosphate (R09248, EC 2.5.1.90). Catalysed by octaprenyl-diphosphate synthase: ispB (HPF30_1055).
* S-Farnesyl protein => Protein C-terminal S-farnesyl-L-cysteine. S-Farnesyl protein + H2O <=> Protein C-terminal S-farnesyl-L-cysteine + Peptide (R09845, EC 3.4.24.84). Catalysed by STE24 endopeptidase: HPF30_0315.

Compounds on the reference map, across all species
Pyruvate; Acetyl-CoA; D-Glyceraldehyde 3-phosphate; Isopentenyl diphosphate; Dimethylallyl diphosphate; Acetoacetyl-CoA; Geranyl diphosphate; Geranylgeranyl diphosphate; (S)-3-Hydroxy-3-methylglutaryl-CoA; (R)-Mevalonate; trans,trans-Farnesyl diphosphate; Dolichyl diphosphate; (R)-5-Phosphomevalonate; (2E,6E)-Farnesol; (R)-5-Diphosphomevalonate; all-trans-Hexaprenyl diphosphate; cis-1,4-Polyisoprene; 2-trans,6-trans-Farnesal; all-trans-Nonaprenyl diphosphate; all-trans-Octaprenyl diphosphate; all-trans-Heptaprenyl diphosphate; Protein C-terminal S-farnesyl-L-cysteine; di-trans,poly-cis-Undecaprenyl diphosphate; Protein C-terminal S-farnesyl-L-cysteine methyl ester; Phytyl diphosphate; ditrans,polycis-Polyprenyl diphosphate; 2-C-Methyl-D-erythritol 4-phosphate; 4-(Cytidine 5'-diphospho)-2-C-methyl-D-erythritol; 2-Phospho-4-(cytidine 5'-diphospho)-2-C-methyl-D-erythritol; 1-Deoxy-D-xylulose 5-phosphate; 2-C-Methyl-D-erythritol 2,4-cyclodiphosphate; 1-Hydroxy-2-methyl-2-butenyl 4-diphosphate; Isoprene; 2-cis,6-trans-Farnesyl diphosphate; all-trans-Decaprenyl diphosphate; trans,octacis-Decaprenyl diphosphate; Farnesylcysteine; 2-cis,6-cis-Farnesyl diphosphate; tritrans,heptacis-Undecaprenyl diphosphate; trans,polycis-Polyprenyl diphosphate; S-Farnesyl protein; trans,trans-Farnesyl phosphate; Isopentenyl phosphate; (R)-Mevalonate 3-phosphate; (R)-Mevalonate 3,5-bisphosphate
